Cardiolipin Biosynthesis CL(i-14:0/17:0/18:0/a-25:0) (SMP0690811)

Organism: Rattus norvegicus
Category: Metabolite Pathway / Metabolic
Propagated by homology from SMP0237411

Summary
Cardiolipin (CL) is an important component of the inner mitochondrial membrane where it constitutes about 20% of the total lipid composition. It is essential for the optimal function of numerous enzymes that are involved in mitochondrial energy metabolism (Wikipedia). Cardiolipin biosynthesis occurs mainly in the mitochondria, but there also exists an alternative synthesis route for CDP-diacylglycerol that takes place in the endoplasmic reticulum. This second route may supplement this pathway. All membrane-localized enzymes are coloured dark green in the image. First, dihydroxyacetone phosphate (or glycerone phosphate) from glycolysis is used by the cytosolic enzyme glycerol-3-phosphate dehydrogenase [NAD(+)] to synthesize sn-glycerol 3-phosphate. Second, the mitochondrial outer membrane enzyme glycerol-3-phosphate acyltransferase esterifies an acyl-group to the sn-1 position of sn-glycerol 3-phosphate to form 1-acyl-sn-glycerol 3-phosphate (lysophosphatidic acid or LPA). Third, the enzyme 1-acyl-sn-glycerol-3-phosphate acyltransferase converts LPA into phosphatidic acid (PA or 1,2-diacyl-sn-glycerol 3-phosphate) by esterifying an acyl-group to the sn-2 position of the glycerol backbone. PA is then transferred to the inner mitochondrial membrane to continue cardiolipin synthesis. Fourth, magnesium-dependent phosphatidate cytidylyltransferase catalyzes the conversion of PA into CDP-diacylglycerol. Fifth, CDP-diacylglycerol--glycerol-3-phosphate 3-phosphatidyltransferase synthesizes phosphatidylglycerophosphate (PGP). Sixth, phosphatidylglycerophosphatase and protein-tyrosine phosphatase dephosphorylates PGP to form phosphatidylglycerol (PG). Last, cardiolipin synthase catalyzes the synthesis of cardiolipin by transferring a phosphatidyl group from a second CDP-diacylglycerol to PG. It requires a divalent metal cation cofactor.

References
PMID 15057822, PMID 22673903, PMID 15489334, PMID 15632090